One subsystem of AGORA2 Streptococcus agalactiae GB00955, a genome-scale metabolic model of Streptococcus agalactiae GB00955, version 2.01: 479 reactions and 122 genes.

reaction | equation | compartment | EC | gene rule | PMID
Demand for ATP, Cytosolic | ATP + H2O => ADP + H+ + phosphate | cytosol | - | - | -
DNA replication | => DNA replication | cytosol | - | (gyrB or SAG0369_RS116285 or QOR44_RS03030) and (SAG0369_RS118625 or WP_000734872.1) and SAG0369_RS120020 and (SAG0369_RS116145 or dnaA) and (WP_001152975.1 or SAG0369_RS120265) and SAG0369_RS119720 and unknown gene and SAG0369_RS112880 and SAG0369_RS111215 and (SAG0369_RS111640 or WP_000246611.1) and SAG0369_RS112875 and (QOR44_RS07790 or SAG0369_RS117450) and (SAG0369_RS116920 or WP_000609586.1) and SAG0369_RS112780 and (SAG0369_RS119315 or SAG0369_RS120360) and SAG0369_RS120220 and SAG0369_RS117330 and (WP_000221690.1 or SAG0369_RS117455) and SAG0369_RS116150 and SAG0369_RS120650 and SAG0369_RS115385 and SAG0369_RS117545 and unknown gene | -
Protein biosynthesis | => Protein biosynthesis | cytosol | - | SAG0369_RS116815 and SAG0369_RS115940 and SAG0369_RS114325 and (fmt or SAG0369_RS115390) and SAG0369_RS111320 and SAG0369_RS113290 and SAG0369_RS112020 and SAG0369_RS114055 and SAG0369_RS113265 and SAG0369_RS114095 and SAG0369_RS114140 and SAG0369_RS114130 and SAG0369_RS117105 and SAG0369_RS118920 and SAG0369_RS114085 and SAG0369_RS114150 and SAG0369_RS114060 and SAG0369_RS114135 and SAG0369_RS112095 and SAG0369_RS120555 and SAG0369_RS114175 and SAG0369_RS117615 and unknown gene and SAG0369_RS115160 and SAG0369_RS116090 and SAG0369_RS115560 and SAG0369_RS119655 and SAG0369_RS115555 and SAG0369_RS118910 and SAG0369_RS114105 and SAG0369_RS119845 and SAG0369_RS116915 and SAG0369_RS111365 and (SAG0369_RS116195 or WP_000282854.1) and unknown gene and SAG0369_RS114065 and SAG0369_RS118380 and SAG0369_RS111395 and SAG0369_RS117115 and SAG0369_RS118850 and SAG0369_RS119250 and SAG0369_RS118845 and SAG0369_RS114090 and SAG0369_RS118615 and SAG0369_RS115565 and SAG0369_RS114145 and SAG0369_RS114445 and SAG0369_RS114440 and SAG0369_RS115590 and SAG0369_RS114070 and SAG0369_RS113060 and SAG0369_RS114190 and SAG0369_RS120545 and SAG0369_RS115170 and SAG0369_RS120130 and SAG0369_RS110925 and SAG0369_RS113320 and SAG0369_RS115570 and SAG0369_RS114110 and SAG0369_RS111120 and SAG0369_RS114100 and SAG0369_RS120315 and SAG0369_RS119245 and SAG0369_RS115955 and SAG0369_RS114120 and SAG0369_RS117110 and SAG0369_RS114080 and SAG0369_RS114180 and (SAG0369_RS114125 or SAG0369_RS114520) and SAG0369_RS118970 and SAG0369_RS114075 and SAG0369_RS116925 and SAG0369_RS114115 and SAG0369_RS113735 and SAG0369_RS113315 and SAG0369_RS114155 and SAG0369_RS118005 | -
RNA transcription | => RNA transcription | cytosol | - | SAG0369_RS117805 and (SAG0369_RS118630 or rpoD) and (WP_000754611.1 or SAG0369_RS117660) and SAG0369_RS114185 and SAG0369_RS113075 and SAG0369_RS113070 and SAG0369_RS119695 and SAG0369_RS119065 and SAG0369_RS119700 and SAG0369_RS119000 and SAG0369_RS119715 and unknown genes | -
Boundary reactions, cytosol, leaves the system: 5-deoxyribose; 5-Methylthio-D-ribose; Hydroquinone; Sodium; Biotin; 5-Deoxyadenosine; teichuronic acid (GlcA + GalNac, 45 repeating unit).
Boundary reactions, cytosol, both ways: 4,5-dihydroxy-2,3-pentanedione; Produced biomass; Peptidoglycan polymer (n-1 subunits); Sulfur.
Boundary reactions, extracellular space, both ways: 1-hydroxy S-ibuprofen; 1-hydroxy S-ibuprofen-glucuronide; 1-OH-midazolam-glucuronide; 1-OH-midazolam; meso-2,6-Diaminoheptanedioate; 2-hydroxy-atorvastatin-acid / ortho-hydroxy-atorvastatin acid; 2-hydroxy-atorvastatin-acyl-glucuronide; 2-hydroxy-atorvastatin-lactone / ortho-hydroxy-atorvastatin lactone; 2-hydroxy-atorvastatin-lactone-glucuronide; 2-hydroxy-S-ibuprofen; 2-hydroxy S-ibuprofen-glucuronide; 2-Hydroxycarbamazepine; 2-Hydroxy Carbamazepine Glucuronide; 2-Hydroxymetronidazole; 2-Hydroxymetronidazole Glucuronide; 3-hydroxy S-ibuprofen; 3-hydroxy S-ibuprofen-glucuronide; 3-methoxy-acetaminophen; 3-Hydroxycarbamazepine; 3-Hydroxy Carbamazepine Glucuronide; 3-Hydroxydesloratadine; 3-Hydroxydesloratadine Glucuronide; 3-Hydroxy N-Desethylamiodarone (3-Hydroxy_MDEA) (M8); 3-Hydroxy N-Desethylamiodarone Glucuronide (3-Hydroxy_MDEA_Glc) (M15); 3-Hydroxymorphinan; 3-Hydroxymorphinan O-Glucuronide; 4-Amino-5-hydroxymethyl-2-methylpyrimidine; 4-Dehydroxytempol; 4-Dehydroxytempol 1-O-Glucuronide; 4-OH-midazolam-glucuronide; 4-Hydroxydiclofenac; 4-Hydroxydiclofenac Glucuronide; 4-Hydroxybenzyl Ketoprofen; 4-Hydroxybenzyl Ketoprofen Glucuronide; 4-Hydroxy Levamisole (M1); 4-Hydroxy Levamisole Glucuronide; 4-Hydroxymethamphetamine; 4-Hydroxymethamphetamine Glucuronide; 4-Hydroxypropanolol; 4-Hydroxypropranolol Glucuronide; 4-Hydroxytriazolam; 4-Hydroxy Triazolam Glucuronide; 4-Hydroxyvoriconazole; 4-Hydroxyvoriconazole Glucuronide; 4-OH-midazolam; 5-Hydroxy-Sulfapyridine; 5-Hydroxy-Sulfapyridine-O-Glucuronide; 5-hydroxy-fluvastatin; 5-hydroxy-fluvastatin-glucuronide; 6-beta-OH-gliclazide; 6-beta-OH-gliclazide-glucuronide; 6-hydroxy-fluvastatin; 6-hydroxy-fluvastatin-glucuronide; 7-Aminoclonazepam; 7-beta-OH-gliclazide; 7-beta-OH-gliclazide-glucuronide; 7-hydroxy-Efavirenz; 7-hydroxy-Efavirenz Glucuronide; 8,14-Dihydroxyefavirenz; 8,14-Dihydroxyefavirenz Glucuronide; 8-hydroxy-Efavirenz; 8-hydroxy-Efavirenz Glucuronide; chenodeoxycholate; N-Hydroxylated Phenacetin; N-Hydroxylated Phenacetin Glucuronide; R-6-Hydroxywarfarin; R-6-Hydroxywarfarin Glucuronate; R-7-Hydroxywarfarin; R-7-Hydroxy Warfarin Glucuronate; R-8-Hydroxywarfarin; R-8-Hydroxywarfarin Glucuronate; S-4-Hydroxywarfarin; S-4-Hydroxywarfarin Glucuronate; S-6-Hydroxywarfarin; S-6-Hydroxywarfarin Glucuronate; Acetate; Acetyl 4-Aminobenzoylglycine; Acetyl 4-Aminobenzoylglycine Glucuronide; Acetaldehyde; N-acetyl-D-glucosamine; acetaminophen/ paracetamol; Acetaminophen Glucuronide; Acetaminophen glucuronide; N-acetylneuraminate; (R)-Acetoin; Adenine; Adenosylcobalamin; L-alanine; L-alanyl-L-aspartate; L-alanyl-L-glutamine; L-alanyl-L-glutamate; L-alanylglycine; L-alanyl-L-histidine; L-alanyl-L-leucine; L-alanyl-L-threonine; 4-Hydroxyalprazolam; 4-Hydroxyalprazolam Glucuronide; Alpha-Hydroxyalprazolam; Alpha-Hydroxyalprazolam Glucuronide; Desmethylalfentanil (AM14); Desmethylalfentanil Glucuronide (AM14 Glucuronide); AM1c (cyclosporine); AM1c-glucuronide (cyclosporine); N-(4-Hydroxyphenyl)Propanamide (AM5); N-(4-Hydroxyphenyl)Propanamide Glucuronide (AM5 Glucuronide); Desmethylnoralfentanil (AM6); Desmethylnoralfentanil Glucuronide (AM6 Glucuronide); Amiodarone; Carboxylamiodarone (M12); Carboxylamiodarone Glucuronide (M19); Amiodarone Glucuronide (M16); 4-Aminobenzoylglycine; 4-Aminobenzoylglycine Glucuronide; Oxidation Product Of M3 M6; Amantadine M6 Glucuronide; 7-Amino Nitrozepam; L-arabinose; Arbutin; L-arginine; Arsenobetaine; L-asparagine; L-aspartate; atorvastatin-acid; atorvastatin-acyl-glucuronide / G2; atorvastatin-ether-glucuronide -G1; atorvastatin-lactone; atorvastatin-lactone-ether-glucuronide / G3; (Bis-(P-Hydroxyphenyl)-Pyridyl-2-Methane; Bis-(P-Hydroxy-Phenyl)-Pyridyl-2-Methane Glucuronide; BILR 355; BILR M10; BILR M12; BILR M14; BILR M15; BILR M16; BILR M7; Bosentan; Bosentan Glucuronide; Biotin; benzoate; Benzoic Acid Glucuronide; calcium(2+); S-carboxy ibuprofen; S-carboxy ibuprofen glucuronide; Carbamazepine; Carbamazepine Glucuronide; Cadmium; CD6168; CD6168 Glucuronide; cellobiose.
Boundary reactions, extracellular space, both ways: L-cysteinylglycine; Chloramphenicol; Chloramphenicol 3-Glucuronide; Choline; Cholate; Choline sulfate; Citrate; Chloride; Celecoxib; Carboxycelecoxib; Carboxycelecoxib Glucuronide; Celecoxib Glucuronide; Clopidogrel Carboxylic Acid; Clopidogrel Acyl-Beta-D-Glucuronide; Carbon dioxide; Co2+; L-Carnitine; cerivastatin-M1; cerivastatin-M23; crotonobetaine; Cu2+; cerivastatin-M1-glucuronide; cerivastatin-M23-glucuronide; L-cysteine; Clonazepam; Deaminated Amiodarone (M5); Deaminated Amiodarone Glucuronide (M14); Diclofenac; Diclofenac Acyl Glucuronide; Di-N-Desethylamiodarone (DDEA); Di-N-Desethylamiodarone Glucuronide Conjugate (DDEA_Glc); Desmethylastemizole; Desmethylastemozole Glucuronide; Gemcitabine; 2,2-Difluorodeoxyuridine; glycochenodeoxycholate; 1,4-Dihydroxy-2-naphthoate; Diacetyl; Digoxin; Digoxin 16-Glucuronide; Deleobuvir; Deleobuvir Glucuronide; 5-O-Desmethyl Donepezil; 6-O-Desmethyldonepezil; Donepezil Metabolite M11; Donepezil Metabolite M12; Donepezil Metabolite M13; Donepezil Metabolite M14; Donepezil Metabolite M9; Etravarine Dihydroxylated (M4, M5, M6); Etravarine Dihydroxylated Glucuronide; Dihydroxyvoriconazole; Dihydroxyvoriconazole Glucuronide; 2-deoxy-D-ribose; Dextrorphan; Dextrorphan O-Glucuronide; Efavirenz; Efavirenz Glucuronide; Eltrombopag; Eltrombopag Glucuronide (M2); Eltrombopag M3 (Glucuronide Conjugate); Eltrombopag M4 (Glucuronide Conjugate); Estradiol c; 17beta-estradiol 3-glucosiduronic acid; Estriol c; 16-Glucuronide-estriol; Estrone cytosol; estrone 3-glucosiduronic acid; Ethanol; Ezetimibe; Ezetimibe Glucuronide; Fe2+; Fe3+; Ferrichrome; Folate; Formate; D-Fructose; fluvastatin; fluvstatin-glucuronide; des-isopropyl-dihydro-fluvastatin-tetranor; des-isopropyl-dihydro-fluvastatin-tetranor-glucuronide; D-Galactose; galactitol; D-Glucosamine; gamma-butyrobetaine; glycolaldehyde; glycocholate; glucuronide-conjugate of 3-methoxy-acetaminophen; D-glucose; D-glucuronate; L-glutamine; Galantamine; Galantamine Glucuronide; L-glutamate; Glycine; Glycyl-L-asparagine; Glycyl-L-aspartate; glycine betaine; Glycerol; Glycerol 3-phosphate; Gly-Cys; Glycyl-L-glutamine; Glycyl-L-glutamate; Glycylleucine; Glycyl-L-methionine; Glycylphenylalanine; Glycylproline; Glycyl-L-tyrosine; Gemfibrozil; Gemfibrozil 1-O-Beta-Glucuronide; Gemfibrozil M1 (4-Ring Hydroxylated Metabolite); Gemfibrozil M2 (Benzyl Alcohol Metabolite); Gemfibrozil M3 (Benzoic Acid Metabolite); M3 Glucuronide; M2 Glucuronide; M1 Glucuronide; glucuronide-thiomethyl-acetaminophen conjugate; proton; Water; Hydrogen sulfide; L-histidine; Hesperetin; Hesperetin 3,7-Diglucuronide; Hesperetin 3-O-Glucuronide (Aglycone Of Hesperidin); Hesperetin 3-O-Sulfate; Hesperetin 3-O-Glucuronide 7-Sulfate; Hesperetin 7-O-Glucuronide (Aglycone Of Hesperidin); Hesperetin 7-O-Sulfate; Hesperetin 7-O-Glucuronide 3-Sulfate; ibuprofen-S; ibuprofen acyl glucuronide; L-isoleucine; Indomethacin; Indomethacin Glucuronide; Indinavir; Indanyl Glucuronide M1; Isosorbide 5-Mononitrate; Isosorbide 5-Mononitrate 2-Beta-D-Glucuronide; potassium; Ketoprofen (2-(3-Benzoylphenyl)Propionic Acid); Ketoprofen Glucuronide; D-lactate; L-lactate; L-leucine; Losartan-E3174/ losartan-M6; Losartan; Losartan-N1-glucuronide; Losartan-M4 (glucuronide derivative); Losartan-N2-glucuronide / Losartan-M7; L-lysine.
Boundary reactions, extracellular space, both ways: Maltose; Maltohexaose; maltotriose; D-Mannose; Midazolam; Midazolam Glucuronide; Midazolam-Glucuronide; D-Methionine; L-methionine; L-methionyl-L-alanine; L-methionine-R-sulfoxide; L-Methionine Sulfoxide; magnesium; Misonidazole; Misonidazole Glucuronide; Mn2+; D-Mannitol; Menaquinone 7; Menaquinone 8; Morphine; Morphine 3-Glucuronide; Morphine 6-Glucuronide; Metronidazole; Metronidazole Beta-D-Glucuronide; Sodium; Nicotinate; Nitrosochloramphenicol; Ammonium; Nisoldipine (M5); Nisoldipine (M5) Glucuronide; Norverapamil; Norverapamil Glucuronide; Nitrazepam, Benzalin, Neozepam; O2; O-Desmethylepigalantamine; O-Desmethylepigalantamine Glucuronide; O-Desmethylgalantamine; O-Desmethylgalantamine Glucuronide; Etravarine Monohydroxylated (M1, M2, M3); Etravarine Monohydroxylated Glucuronide (M7); P-Hydroxyphenobarbital; Phenobarbital O-Glucuronide; Ornithine; L-phenylalanine; Protoheme; p-hydroxyphenylpropionic acid; 3-(3-Hydroxyphenyl)Propionate Glucuronide; Phenacetin Glucuronide; hydrogenphosphate; (R)-Pantothenate; L-proline; Probenecid; Probenecid Acyl Beta-D-Glucuronide; Prontosil; Prontosil Glucuronide; Propranolol; Propranolol Glucuronide; Paroxetine Mi; Paroxetine Mii; Paroxetine Mii Glucuronide; Paroxetine Mi Glucuronide; Putrescine; pitavastatin; pitavastatin-glucuronide; pullulan (n=1200 repeat units, alpha-1,4 and alph-1,6 bounds); pravastatin; pravastatin glucuronide; Ubiquinone-8; R406; Lactam N-Glucuronide Of R406; R529; Glucuronide R529; Regorafenib; regorafenib-N-ß-glucuronide; Repaglinide; Repaglinide Acyl-Beta-D-Glucuronide; D-ribose; Riboflavin; SKF 104557 (N-Despropyl Ropinirole); SKF 104557 Carbamyl Glucuronide; SKF 96990; SKF 96990 Glucuronide; Hydroxy Ropinirole; SKF 89124 Glucuronide; rosuvastatin; rosuvastatin-glucuronide; Salicin; Sb-611855 (Intermediate Of M3); Sb_Y (Intermediate Of M4); D-glucitol; SCH 488128; SCH 57871; SCH 57871 Glucuronide; L-serine; Nw 1689 (N-Dealkylated Safinamide); Nw 1689 Acyl Glucuronide; Sulfathiazole; Sulfathiazole Glucuronide; simvastatin-acyl-glucuronide; 2-Sulfamoylacetylphenol; 2-Sulfamoylacetylphenol Glucuronide; simvastatin dihydroxy acid form; SN-38; SN38 glucuronide; sulfate; Spermidine; Sulfinpyrazone; Sulfinpyrazone Glucuronide; Sulfinpyrazone Sulfone; Sulfinpyrazone Sulfone Glucuronide; Sitagliptin; Sitagliptin M3 (Ether Glucuronide Conjugate Of A Hydroxylated Derivative); Sitagliptin M4 (N-Carbomyl Glucuronide Conjugate); Succinate; Sucrose; N-(2-Methyl-3-Chlorophenyl)-Anthranilic Acid; Taurine; taurocholate; taurochenodeoxycholate; Troglitazone; Troglitazone Glucuronide; Thiamin; L-threonine; thiomethyl-sulphoxide-conjugate-acetaminophen; Tolfenamic Acid; Tolfenamic Acid 1A; Tolfenamic Acid 1B; Tolfenamic Acid 1X; Tolfenamic Acid 2; Tolfenamic Acid 2A; Tolfenamic Acid 3; Tolfenamic Acid 4; N-(2-Hydroxymethyl-3-Chlorophenyl)-Anthranilic Acid; N-(2-Hydroxymethyl-3-Chloro-4-Hydroxyphenyl)-Anthranilic Acid; N-(2-Formyl-3-Chlorophenyl) Anthranilic Acid; N-(2-Methyl-3- Chloro-4-Hydroxyphenyl)-Anthranilic Acid; Tolfenamic Acid M4A; N-(2-Methyl-3-Chloro-5-Hydroxyphenyl)-Anthranilic Acid; Tolfenamic Acid M5A; Tolfenamic Acid M5B; N-(2-Carboxy-3-Chlorophenyl)-Anthranilic Acid; N-(2-Methyl-3-Chloro-4-Metoxyphenyl)-Anthranilic Acid; Telmisartan; Telmisartan Glucuronide; thiomethyl-conjugate-acetaminophen; Tolcapone; Tolcapone N-Acetyl Amino Metabolite; Tolcapone N-Acetyl Amino Glucuronide; Tolcapone Amine Derivative; Tolcapone Amine Glucuronide.
Boundary reactions, extracellular space, both ways: Tolcapone 3-Beta-D-Glucuronide; Tempol 1-O-Glucuronide And 4-O-Glucoside; Tempol 4-O-Glucoside; Tempol 4-O-Glucuronide; Tempol Hydroxylamine; Trehalose; L-tryptophan; thiomethyl-sulphoxide-acetaminophen-glucuronide; L-tyrosine; uracil; Urea; L-valine; Xanthine; Zinc.

Subsystem: Exchange/demand reaction